One subsystem of Lactobacillus gigeriorum DSM 23908 = CRBIP 24.85 (Tjmoutinho/Lactobacillus), a genome-scale metabolic model of Lactobacillus gigeriorum DSM 23908 = CRBIP 24.85: 3 reactions and 2 genes.
The model file names no subsystems; reactions are grouped by the subsystem or pathway that their identifiers have in BiGG, VMH, KEGG or MetaCyc, so a group may be only a fragment of its pathway.

- NAD + 4-Hydroxy-5-phenyltetrahydro-1,3-oxazin-2-one <-> NADH + H+ + 5-Phenyl-1,3-oxazinane-2,4-dione in the cytosol. 4-hydroxy-5-phenyltetrahydro-1,3-oxazin-2-one:NAD+ oxidoreductase (EC 1.1.1.1), encoded by 1423751_._3_._peg_._1487 or 1423751_._3_._peg_._345.
- NADH + H+ + Aldophosphamide <-> NAD + Alcophosphamide in the cytosol. alcophosphamide:NAD+ oxidoreductase (EC 1.1.1.1), encoded by 1423751_._3_._peg_._1487 or 1423751_._3_._peg_._345.
- NAD + 2-Phenyl-1,3-propanediol monocarbamate <-> NADH + H+ + 3-Carbamoyl-2-phenylpropionaldehyde in the cytosol. 2-phenyl-1,3-propanediol monocarbamate:NAD+ oxidoreductase (EC 1.1.1.1), encoded by 1423751_._3_._peg_._1487 or 1423751_._3_._peg_._345.

Subsystem: Drug metabolism - cytochrome P450